One subsystem of Generated by homology with MetaCyc database (JunGeng/Microbiota-D3), a genome-scale metabolic model of Segatella copri DSM 18205: 3 reactions and 4 genes.

- 2-phospho-D-glycerate <-> 3-phospho-D-glycerate in the system. 2,3-bisphosphoglycerate-independent phosphoglycerate mutase;2,3-bisphosphoglycerate-dependent phosphoglycerate mutase;cofactor-independent phosphoglycerate mutase (EC 5.4.2.12), encoded by gpmI [WP_006847651.1] or LK433_RS07780 [WP_006848736.1].
- ATP + 3-phospho-D-glycerate <-> ADP + 3-phospho-D-glyceroyl-phosphate in the system. phosphoglycerate kinase;3-phosphoglycerate kinase (EC 2.7.2.3), encoded by LK433_RS09115 [WP_006846474.1].
- ADP + phosphoenolpyruvate + H+ -> ATP + pyruvate in the system. pyruvate kinase (EC 2.7.1.40), encoded by pyk [WP_006847420.1].

Subsystem: 1-butanol autotrophic biosynthesis (engineered)